One subsystem of SRR9205875.asm1 (Gibbons-Lab/2021_microbiome_course_data), a genome-scale metabolic model of an organism or community that the file does not name: 29 reactions and 53 genes.
The model file names no subsystems; reactions are grouped by the subsystem or pathway that their identifiers have in BiGG, VMH, KEGG or MetaCyc, so a group may be only a fragment of its pathway.

- Ethanol + NADP+ ⇌ Acetaldehyde + H+ + NADPH in the cytosol. Alcohol dehydrogenase (ethanol, NADP) (EC 1.1.1.1, 1.1.1.184, 1.1.1.2, 1.1.1.21, 1.1.1.71), encoded by k141_306_3 or k141_343_55 or k141_492_2 or k141_923_1.
- D-Glycerate 2-phosphate ⇌ H2O + Phosphoenolpyruvate in the cytosol. Enolase (EC 4.2.1.11), encoded by k141_1114_1 or k141_1208_2 or k141_395_1.
- ADP + H+ + Phosphoenolpyruvate → ATP + Pyruvate in the cytosol. Pyruvate kinase (EC 2.7.1.40), encoded by k141_1236_40 or k141_1294_21.
- L-Lactate + NAD+ ⇌ H+ + NADH + Pyruvate in the cytosol. L-lactate dehydrogenase (EC 1.1.1.27), encoded by k141_39_2 or k141_978_27.
- CoA + NAD+ + Pyruvate → Acetyl-CoA + CO2 + NADH in the cytosol. Pyruvate dehydrogenase (EC 1.2.1.51, 1.2.4.1, 1.8.1.4, 2.3.1.12), encoded by k141_1325_6 or k141_367_22 or k141_404_77.
- CoA + 2 Oxidized ferredoxin + Pyruvate → Acetyl-CoA + CO2 + 2 Reduced ferredoxin + H+ in the cytosol. Pyruvate-ferredoxin oxidoreductase (EC 1.2.7.1, 1.2.7.11), encoded by k141_258_129 or (k141_1455_121 and k141_1455_122 and k141_1455_124 and k141_258_129).
- D-Glucose 1-phosphate + H2O → D-Glucose + Phosphate in the cytosol. Glucose-1-phosphatase (EC 3.1.3.10), encoded by k141_1270_39 or k141_1294_16.
- D-Glucose (glc__bD_c) ⇌ D-Glucose (glc__D_c) in the cytosol. Aldose 1-epimerase (glucose), encoded by k141_1455_137 or k141_1455_148.
- ATP + D-Glucose → ADP + D-Glucose 6-phosphate + H+ in the cytosol. Hexokinase (D-glucose:ATP) (EC 2.7.1.1, 2.7.1.2), encoded by k141_288_12 or k141_523_39 or k141_978_43.
- D-Glucose 6-phosphate + H2O → D-Glucose + Phosphate in the cytosol. Glucose-6-phosphate phosphatase (EC 3.1.3.58, 3.1.3.9), encoded by k141_53_34.
- D-Glucose 6-phosphate ⇌ D-Fructose 6-phosphate in the cytosol. Glucose-6-phosphate isomerase (EC 5.3.1.9), encoded by k141_1549_64.
- D-Fructose 6-phosphate ⇌ Dihydroxyacetone + Glyceraldehyde 3-phosphate in the cytosol. Fructose 6-phosphate aldolase (EC 4.1.2), encoded by k141_1455_5.
- D-Fructose 1,6-bisphosphate ⇌ Dihydroxyacetone phosphate + Glyceraldehyde 3-phosphate in the cytosol. Fructose-bisphosphate aldolase (EC 4.1.2.13), encoded by k141_1253_44 or k141_1589_8 or k141_766_2.
- Dihydroxyacetone phosphate ⇌ Glyceraldehyde 3-phosphate in the cytosol. Triose-phosphate isomerase (EC 5.3.1.1), encoded by k141_258_183 or k141_978_15.
- Glyceraldehyde 3-phosphate + NAD+ + Phosphate ⇌ 3-Phospho-D-glyceroyl phosphate + H+ + NADH in the cytosol. Glyceraldehyde-3-phosphate dehydrogenase (EC 1.2.1.12, 1.2.1.59), encoded by k141_1085_13.
- 3-Phospho-D-glycerate + ATP ⇌ 3-Phospho-D-glyceroyl phosphate + ADP in the cytosol. Phosphoglycerate kinase (EC 2.7.2.3), encoded by k141_258_183.
- Beta D glucose 6 phosphate ⇌ D-Fructose 6-phosphate in the cytosol. Glucose 6 phosphate isomerase (EC 5.3.1.9), encoded by k141_1549_64.
- ATP + D-Fructose 6-phosphate → ADP + D-Fructose 1,6-bisphosphate + H+ in the cytosol. Phosphofructokinase (EC 2.7.1.11), encoded by k141_1253_48 or k141_1294_19 or k141_1455_106 or k141_1549_16 or (k141_1253_48 and k141_1549_16).
- D-Fructose 1,6-bisphosphate + H2O → D-Fructose 6-phosphate + Phosphate in the cytosol. Fructose-bisphosphatase (EC 3.1.3.11), encoded by k141_1294_16 or k141_622_1 or k141_877_10.
- Alpha-D-glucose 6 phosphate ⇌ D-Fructose 6-phosphate in the cytosol. Glucose-6-phosphateisomerase,glycosome, encoded by k141_1549_64.
- D-Glucose 1-phosphate + H2O → D-Glucose + Phosphate in the periplasm. Glucose-1-phosphatase (EC 3.1.3.10), encoded by k141_1611_92.
- Dihydrolipolprotein H2S2X + NAD+ → H+ + Lipoylprotein S2X + NADH in the cytosol. Glycine-cleavage complex (EC 1.8.1.4), encoded by k141_1325_6 or k141_367_22 or (k141_1270_48 and k141_1325_6 and k141_648_37).
- ATP + D-Glucose 1-phosphate + H+ → ADPglucose + Diphosphate in the cytosol. Glucose-1-phosphate adenylyltransferase (EC 2.7.7.27), encoded by k141_922_2.
- ATP + Alpha D-glucose → ADP + Alpha-D-glucose 6 phosphate + H+ in the cytosol. Glucokinase/hexokinase (glc-A), encoded by k141_978_43.
- D-Glucose 1-phosphate ⇌ Alpha-D-glucose 6 phosphate in the cytosol. Phosphoglucomutase (EC 5.4.2.2, 5.4.2.5), encoded by k141_404_65.
- GTP + Oxaloacetate → CO2 + GDP + Phosphoenolpyruvate in the cytosol. Phosphoenolpyruvate carboxykinase (GTP) (EC 4.1.1.32), encoded by k141_963_1.
- D-Glycerate 2-phosphate ⇌ 3-Phospho-D-glycerate in the cytosol. Phosphoglycerate mutase (EC 5.4.2.1, 5.4.2.11, 5.4.2.12), encoded by k141_1240_2 or k141_1253_45 or k141_1279_38 or k141_386_36.
- Glycogen C6H10O5 → Branching glycogen in the cytosol. 1,4-alpha-glucan branching enzyme (glycogen -> bglycogen) (EC 2.4.1.18), encoded by k141_1486_1 or k141_683_54.
- Branching glycogen → Glycogen C6H10O5 in the cytosol. Glycogen debranching enzyme (bglycogen -> glycogen) (EC 2.4.1.18), encoded by k141_1455_3.

Genes: k141_306_3, k141_343_55, k141_492_2, k141_923_1, k141_1114_1, k141_1208_2, k141_395_1, k141_1455_5, k141_1253_44, k141_1589_8, k141_766_2, k141_1294_16, k141_622_1, k141_877_10, k141_1270_39, k141_1611_92, k141_1549_64, k141_53_34, k141_1455_137, k141_1455_148, k141_1085_13, k141_1325_6, k141_367_22, k141_1270_48, k141_648_37, k141_1486_1, k141_683_54, k141_1455_3, k141_922_2, k141_978_43, k141_288_12, k141_523_39, k141_39_2, k141_978_27, k141_404_77, k141_963_1, k141_1253_48, k141_1294_19, k141_1455_106, k141_1549_16, k141_404_65, k141_258_183, k141_1240_2, k141_1253_45, k141_1279_38, k141_386_36, k141_258_129, k141_1455_121, k141_1455_122, k141_1455_124, k141_1236_40, k141_1294_21, k141_978_15

Subsystem: Glycolysis / Gluconeogenesis